thiamine salvage IV (yeast) in Bifidobacterium pseudocatenulatum DSM 20438 = JCM 1200 = LMG 10505
Subsystem of Generated by homology with MetaCyc database (JunGeng/Microbiota-D3), a genome-scale metabolic model of Bifidobacterium pseudocatenulatum DSM 20438 = JCM 1200 = LMG 10505. It holds 3 reactions and 3 genes.

- thiamine + H2O → 4-amino-2-methyl-5-pyrimidinemethanol + H+ + 5-(2-hydroxyethyl)-4-methylthiazole in the system. thiamin amidohydrolase;thiaminase II (EC 3.5.99.2), encoded by WP_033524114.1. Rhea 17510; KEGG R02133.
- ATP + 5-(2-hydroxyethyl)-4-methylthiazole → ADP + H+ + 4-methyl-5-(2-phosphooxyethyl)thiazole in the system. hydroxyethylthiazole kinase (EC 2.7.1.50), encoded by BBPC_RS06655 [WP_004220724.1]. Rhea 24213; KEGG R04448.
- 4-amino-2-methyl-5-(diphosphooxymethyl)pyrimidine + H+ + 4-methyl-5-(2-phosphooxyethyl)thiazole → diphosphate + thiamine phosphate in the system. TMP diphosphorylase;thiamine-phosphate diphosphorylase;thiamine monophosphate pyrophosphorylase;thiamine phosphate synthase (EC 2.5.1.3), encoded by WP_022244710.1. Rhea 22329; KEGG R03223.

Genes: BBPC_RS06655, WP_033524114.1, WP_022244710.1